draft (petemeng/metagenomics-best-practices), a genome-scale metabolic model of an organism or community that the file does not name: subsystems with one or two reactions
The model file names no subsystems; reactions are grouped by the subsystem or pathway that their identifiers have in BiGG, VMH, KEGG or MetaCyc, so a group may be only a fragment of its pathway.

- 2-Dehydropantoate <=> 3-Methyl-2-oxobutanoate + Formaldehyde in the cytosol. 2-dehydropantoate formaldehyde-lyase (3-methyl-2-oxobutanoate-forming) (EC 2.1.2.11, 4.1.2.12), encoded by SGB_016__k141_52602_6.
Subsystem: Pantothenate and CoA biosynthesis

- R Acetoin + CoA + NAD+ => Acetaldehyde + Acetyl-CoA + H+ + NADH in the cytosol. Acetoin dehydrogenase, encoded by SGB_016__k141_28921_18 or (SGB_016__k141_14549_50 and SGB_016__k141_9063_33) or (SGB_016__k141_28921_16 and SGB_016__k141_28921_18).
Subsystem: Alternate Carbon, Butanediol Metabolism

- 5-amino-1-(5-phospho-D-ribosyl)imidazole + H2O => 4-Amino-5-hydroxymethyl-2-methylpyrimidine + Glycolaldehyde + 0.5 O2 + Phosphate in the cytosol. 4 amino 5 hydroxymethyl 2 methylpyrimidine synthetase, encoded by SGB_016__k141_53805_21.
Subsystem: Coenzymes and prosthetic groups

- 5-amino-1-(5-phospho-D-ribosyl)imidazole + CO2 <=> 5-amino-1-(5-phospho-D-ribosyl)imidazole-4-carboxylate + H+ in the cytosol. Phosphoribosylaminoimidazole carboxylase (EC 4.1.1.21), encoded by SGB_016__k141_39106_57 and SGB_016__k141_39106_58.
Subsystem: IMP Biosynthesis

- D-Glyceraldehyde + H+ + NADPH <=> Glycerol + NADP+ in the cytosol. Alcohol dehydrogenase  glycerol  NADP (EC 1.1.1.2, 1.1.1.21, 1.1.1.372, 1.1.1.72), encoded by SGB_016__k141_21198_28 or SGB_016__k141_27877_28 or SGB_016__k141_6108_3.
- ATP + Dihydroxyacetone => ADP + Dihydroxyacetone phosphate + H+ in the cytosol. Dihydroxyacetone kinase (EC 2.7.1.29), encoded by SGB_016__k141_3460_26.
Subsystem: Glycerolipid metabolism

- H+ + NADH + Propanal <=> NAD+ + 1-Propanol in the cytosol. Alcohol dehydrogenase Propanal (EC 1.1.1.1, 1.1.1.2, 1.1.1.202, 1.1.1.21, 1.1.1.51), encoded by SGB_016__k141_21198_28.
- CoA + NAD+ + Propanal => H+ + NADH + Propanoyl-CoA in the cytosol. Methylmalonate-semialdehyde dehydrogenase (propanol) (EC 1.2.1.87), no gene assigned.
Subsystem: 1 2 Propanediol Catabolism

- S-Adenosyl-L-methionine + 7 H+ + Uroporphyrinogen III => S-Adenosyl-L-homocysteine + Precorrin-1 in the cytosol. SAMU3, encoded by SGB_016__k141_2323_28.
- S-Adenosyl-L-methionine + Precorrin-1 => S-Adenosyl-L-homocysteine + Dihydrosirohydrochlorin + 8 H+ in the cytosol. ALMPC, encoded by SGB_016__k141_2323_28.
Subsystem: Vitamin B12 and protoheme metabolism

- Dihydroxyacetone phosphate => Methylglyoxal + Phosphate in the cytosol. Methylglyoxal synthase (EC 4.2.3.3), encoded by SGB_016__k141_3460_108 (can also be spontaneous).
- H+ + Methylglyoxal + NADPH => Acetol cytosol + NADP+ in the cytosol. Aldose reductase (methylglyoxal) (EC 1.1.1.-), encoded by SGB_016__k141_12280_8 or SGB_016__k141_13267_47 or SGB_016__k141_2287_11 or SGB_016__k141_3997_9.
Subsystem: Methylglyoxal Metabolism

- N-Acetyl-D-mannosamine + ATP => N-Acetyl-D-mannosamine 6-phosphate + ADP + H+ in the cytosol. N-acetyl-D-mannosamine kinase, encoded by SGB_016__k141_26337_6.
- ATP + D-Fructose => ADP + D-Fructose 6-phosphate + H+ in the cytosol. Hexokinase (D-fructose:ATP), encoded by SGB_016__k141_27877_5.
Subsystem: Carbohydrate Metabolism

- Chorismate + Ammonium => Anthranilate + H2O + H+ + Pyruvate in the cytosol. Anthranilate synthase 2 (EC 4.1.3.27), encoded by SGB_016__k141_10582_18 or (SGB_016__k141_10582_17 and SGB_016__k141_10582_18).
Subsystem: Phenylalanine, tyrosine and tryptophan biosynthesis

- Adenosine 5'-phosphosulfate + Reduced thioredoxin => AMP + 2 H+ + Sulfite + Oxidized thioredoxin in the cytosol. Adenosine 5'-phosphosulfate reductase; (EC 1.8.4.10), no gene assigned.
- 2 H+ + Adenosine 3',5'-bisphosphate + Sulfate <=> H2O + 3'-Phosphoadenylyl sulfate in the cytosol. PAPSSH (EC 3.6.2.2), no gene assigned.
Subsystem: Sulfur metabolism

- ATP + Benzoate + CoA + 4 H+ => AMP + Benzoyl-CoA + Diphosphate in the cytosol. Benzoate CoA ligase (EC 6.2.1.25), no gene assigned.
- CoA + 4 H+ + O-Succinylbenzoyl-CoA <=> Benzoyl-CoA + Succinyl-CoA in the cytosol. Benzoylsuccinyl-CoA thiolase, no gene assigned.
Subsystem: Aromatic Compound degradation

- Betaine aldehyde + H2O + NADP+ => Glycine betaine + 2 H+ + NADPH in the cytosol. Betaine-aldehyde dehydrogenase (EC 1.2.1.8), no gene assigned.
Subsystem: Alternate Carbon and Nitrogen source, Amines and Polyamines Metabolism

- 2 Hydrogen peroxide => 2 H2O + O2 in the cytosol. Catalase (EC 1.11.1.21, 1.11.1.6), encoded by SGB_016__k141_42473_2.
Subsystem: ROS Detoxification

- Cellobiose + Phosphate <=> D-Glucose 1-phosphate + D-Glucose in the cytosol. Cellobiose phosphorylase (EC 2.4.1.20), encoded by SGB_016__k141_2287_16.
Subsystem: Cellulose Metabolism

- Choline + NAD+ => Betaine aldehyde + H+ + NADH in the cytosol. Choline dehydrogenase (EC 1.1.1.1), encoded by SGB_016__k141_21198_28.
Subsystem: Other Amino Acid Metabolism

- Choline + NADP+ => Betaine aldehyde + H+ + NADPH in the cytosol. CHOLD3, encoded by SGB_016__k141_21198_28.
- 2-Oxobutanoate + CoA + NAD+ => CO2 + NADH + Propanoyl-CoA in the cytosol. 2-Oxobutanoate dehydrogenase, cytosolic, encoded by SGB_016__k141_28921_17.
Subsystem: Glycine, serine and threonine metabolism

- FAD + H2O + D-Methionine => 2-keto-4-methylthiobutyrate + FADH2 + Ammonium in the cytosol. D Amino acid dehydrogenase  D met, no gene assigned.
Subsystem: Alternate Carbon and Nitrogen source, D Amino acids Metabolism

- Dihydroneopterin => 2 Amino 4 hydroxy 6 hydroxymethyl 7 8 dihydropteridine + Glycolaldehyde in the cytosol. Dihydroneopterin aldolase, encoded by SGB_016__k141_14549_30.
Subsystem: Folate biosynthesis

- 5,6-dihydrouracil + H2O => N-Carbamoyl-beta-alanine + H+ in the cytosol. Dihydropyrimidinase (5,6-dihydrouracil) (EC 3.5.2.2), encoded by SGB_016__k141_14549_51.
Subsystem: Pyrimidine catabolism

- FADH2 + Menaquinone 7 => FAD + Menaquinol 7 in the cytosol. FADH2 dehydrogenase (menaquinone 7 as acceptor), encoded by SGB_016__k141_39106_61.
Subsystem: Energy Production and Conversion

- CoA + FAD + H2O + NAD+ + Octadecenoyl-CoA (n-C18:1CoA) => Acetyl-CoA + FADH2 + H+ + Hexadecenoyl-CoA (n-C16:1CoA) + NADH in the cytosol. FAD_14, no gene assigned.
Subsystem: Beta oxidation of unsaturated fatty acids

- Formate [periplasm] + 3 H+ [cytosol] + Menaquinone 8 [cytosol] => CO2 [periplasm] + 2 H+ [periplasm] + Menaquinol 8 [cytosol]. Formate Dehydrogenase (menaquinone-8) (periplasm) 2 protons (EC 1.2.2.1), encoded by SGB_016__k141_4432_27.
- Hydrogen [cytosol] + 2 H+ [cytosol] + Menaquinone 8 [cytosol] => 2 H+ [extracellular space] + Menaquinol 8 [cytosol]. Hydrogenase (menaquinone8: 2 protons), encoded by SGB_016__k141_53060_29 and SGB_016__k141_53060_30 and SGB_016__k141_53060_31 and SGB_016__k141_53060_32.
Subsystem: Energy Metabolism

- Flavin mononucleotide reduced C17H21N4O9P + Methanesulfonate + O2 => Formaldehyde + FMN C17H19N4O9P + H2O + H+ + Sulfite in the cytosol. FmnRD dependent monooxygenase  methanesulfonate, no gene assigned.
Subsystem: Phosphate and sulfur

- N1-(5-Phospho-D-ribosyl)glycinamide + H2O + 5,10-Methenyltetrahydrofolate => N2-Formyl-N1-(5-phospho-D-ribosyl)glycinamide + 2 H+ + 5,6,7,8-Tetrahydrofolate in the cytosol. FGFT_1, encoded by SGB_016__k141_14549_147.
Subsystem: One carbon pool by folate

- FMN C17H19N4O9P + H+ + NADPH => Flavin mononucleotide reduced C17H21N4O9P + NADP+ in the cytosol. FMN reductase  NADPH dependent, encoded by SGB_016__k141_4286_6.
- 2 H+ [cytosol] + Menaquinol 7 [cytosol] + Nitrate [cytosol] => H2O [cytosol] + 2 H+ [extracellular space] + Menaquinone 7 [cytosol] + Nitrite [cytosol]. Nitrate reductase, encoded by SGB_016__k141_14549_157.
Subsystem: Membrane bioenergetics

- Farnesyl diphosphate + Isopentenyl diphosphate => Geranylgeranyl diphosphate + Diphosphate in the cytosol. Farnesyltranstransferase (EC 2.5.1.29), encoded by SGB_016__k141_43642_14.
Subsystem: Cholesterol metabolism

- D-Galacturonate + H2O + NAD+ <=> D-Galactarate + 2 H+ + NADH in the cytosol. Galacturonate dehydrogenase, no gene assigned.
Subsystem: Alternate Carbon, Ascorbate and Aldarate Metabolism

- Beta-1,3/1,4-glucan (Barley, n=4, Glc beta1->3,4 Glc) + 3 H2O => 4 D-Glucose in the cytosol. Glucan hydrolysis by beta-1,4- and beta-1,3 glucosidase, encoded by SGB_016__k141_2287_5 or SGB_016__k141_23333_53 or SGB_016__k141_41649_11.
- Beta-1,3/1,4-glucan (Barley, n=6, Glc beta1->3,4 Glc) + 5 H2O => 6 D-Glucose in the cytosol. Glucan hydrolysis by beta-1,4- and beta-1,3 glucosidase, encoded by SGB_016__k141_2287_5 or SGB_016__k141_23333_53 or SGB_016__k141_41649_11.
Subsystem: Glucan Metabolism

- ATP + (R)-Glycerate => 3-Phospho-D-glycerate + ADP + H+ in the cytosol. Glycerate kinase (EC 2.7.1.31), encoded by SGB_016__k141_27877_35.
Subsystem: Glyoxylate Metabolism

- 2 H+ + Hydroxylamine + NADH <=> H2O + NAD+ + Ammonium in the cytosol. Hydroxylamine reductase (EC 1.7.1.10, 1.7.99.1), encoded by SGB_016__k141_39106_62.
Subsystem: Nitrite metabolism

- Isocitrate + NAD+ <=> 2-Oxoglutarate + CO2 + NADH in the cytosol. Isocitrate dehydrogenase (NAD) (EC 1.1.1.286, 1.1.1.41), encoded by SGB_016__k141_53805_40.
Subsystem: Citrate cycle (TCA cycle)

- Geranylgeranyl diphosphate + 7 Isopentenyl diphosphate + H+ => 7 Diphosphate + Undecaprenyl diphosphate in the cytosol. IPDPUDCT, no gene assigned.
Subsystem: Polyprenyl Metabolism

- (S)-2-Aceto-2-hydroxybutanoate => (R)-3-Hydroxy-3-methyl-2-oxopentanoate in the cytosol. Ketol-acid reductoisomerase, encoded by SGB_016__k141_12280_11.
- (R)-3-Hydroxy-3-methyl-2-oxopentanoate + H+ + NADPH => (R)-2,3-Dihydroxy-3-methylpentanoate + NADP+ in the cytosol. Ketol-acid reductoisomerase, (R)-2,3-Dihydroxy-3-methylpentanoate forming, encoded by SGB_016__k141_12280_11.
Subsystem: Amino acid metabolism: Valine, Leucine and Isoleucine biosynthesis

- Acetyl-CoA + 20 H+ + 7 Malonyl CoA + 14 NADPH => 7 CO2 + 8 CoA + 6 H2O + Hexadecanoate (n-C16:0) + 14 NADP+ in the cytosol. B-ketoacyl synthetase (palmitate, n-C16:0) (EC 2.3.1.41, 2.3.1.85), encoded by (SGB_016__k141_13268_10 and SGB_016__k141_13268_7 and SGB_016__k141_13268_9) or (SGB_016__k141_13268_10 and SGB_016__k141_13268_7 and SGB_016__k141_13268_9 and SGB_016__k141_27877_59).
Subsystem: Fatty acid elongation

- H2O + Laminaribiose => 2 D-Glucose in the cytosol. Laminaribiase, encoded by SGB_016__k141_2287_5 or SGB_016__k141_41649_11.
Subsystem: Laminarine Metabolism

- 2-C-methyl-D-erythritol 2,4-cyclodiphosphate + Reduced ferredoxin + H+ <=> Oxidized ferredoxin + 1-hydroxy-2-methyl-2-(E)-butenyl 4-diphosphate + H2O in the cytosol. MECDPDH4E, encoded by SGB_016__k141_4872_28.
Subsystem: Terpenoid backbone biosynthesis

- H+ + NADPH + 0.5 O2 => H2O + NADP+ in the cytosol. Mehler reaction (EC 1.6.3.2), encoded by SGB_016__k141_14549_158.
Subsystem: Photosynthesis

- D-Mannitol + NAD+ => D-Fructose + H+ + NADH in the cytosol. Mannitol dehydrogenase (fructose) (EC 1.1.1.11, 1.1.1.67), encoded by SGB_016__k141_53805_52.
- D-Mannitol + NAD+ <=> H+ + D-Mannose + NADH in the cytosol. Mannitol dehydrogenase (EC 1.1.1.255), encoded by SGB_016__k141_53805_52.
Subsystem: Mannitol Metabolism

- FADH2 + H+ + 5,10-Methylenetetrahydrofolate => 5-Methyltetrahydrofolate + FAD in the cytosol. 5,10-methylenetetrahydrofolate reductase (FADH2) (EC 1.7.99.5), encoded by SGB_016__k141_12151_10.
- D-4'-Phosphopantothenate + CTP + L-Cysteine => N-((R)-4-Phosphopantothenoyl)-L-cysteine + CDP + H+ + Phosphate in the cytosol. Phosphopantothenate-cysteine ligase (EC 6.3.2.5), encoded by SGB_016__k141_14549_56.
Subsystem: Vitamins and Cofactor Biosynthesis

- H2O + NAD+ <=> AMP + NMN + 2 H+ in the cytosol. NAD diphosphatase, peroxisomal, encoded by SGB_016__k141_42489_35.
Subsystem: Lipid Metabolism

- ATP + Deamino-NAD+ + L-Glutamine + H2O => AMP + L-Glutamate + H+ + NAD+ + Diphosphate in the cytosol. Nicotinate-mononucleotide adenylyltransferase (EC 6.3.5.1), encoded by SGB_016__k141_14549_20.
- Phosphate + N Ribosylnicotinamide <=> H+ + Nicotinamide + Alpha-D-Ribose 1-phosphate in the cytosol. Purine nucleoside phosphorylase (EC 2.4.2.1), encoded by SGB_016__k141_42473_25.
Subsystem: NAD Metabolism

- H+ + Ammonia <=> Ammonium in the cytosol. Ammomnium proton dissociation, spontaneous (no gene).
Subsystem: Other

- ATP + H2O => ADP + H+ + Phosphate in the cytosol. Nucleoside-triphosphatase (ATP) (EC 3.6.1.15, 3.6.1.3, 3.6.1.5, 3.6.1.8, 3.6.3.1, 3.6.3.10, 3.6.3.11, 3.6.3.12, 3.6.3.14, 3.6.3.15, 3.6.3.16, 3.6.3.17, 3.6.3.18, 3.6.3.19, 3.6.3.2, 3.6.3.20, 3.6.3.21, 3.6.3.22, 3.6.3.23, 3.6.3.24, 3.6.3.25, 3.6.3.26, 3.6.3.27, 3.6.3.28, 3.6.3.29, 3.6.3.3, 3.6.3.30, 3.6.3.31, 3.6.3.32, 3.6.3.33, 3.6.3.34, 3.6.3.35, 3.6.3.36, 3.6.3.37, 3.6.3.38, 3.6.3.39, 3.6.3.4, 3.6.3.40, 3.6.3.41, 3.6.3.42, 3.6.3.43, 3.6.3.44, 3.6.3.46, 3.6.3.47, 3.6.3.48, 3.6.3.49, 3.6.3.5, 3.6.3.50, 3.6.3.51, 3.6.3.52, 3.6.3.53, 3.6.3.54, 3.6.3.6, 3.6.3.7, 3.6.3.8, 3.6.3.9, 3.6.4.1, 3.6.4.10, 3.6.4.11, 3.6.4.12, 3.6.4.13, 3.6.4.2, 3.6.4.3, 3.6.4.4, 3.6.4.5, 3.6.4.6, 3.6.4.7, 3.6.4.8, 3.6.4.9), encoded by SGB_016__k141_42489_16.
- ATP + H2O => ADP + H+ + Phosphate in the cytosol. ATP maintenance requirement (EC 3.6.1.15, 3.6.1.3, 3.6.1.5), no gene assigned.
Subsystem: Biomass and maintenance functions

- 4-Methyl-2-oxopentanoate + CoA + NAD+ <=> CO2 + Isovaleryl-CoA + NADH in the cytosol. 2-oxoisovalerate dehydrogenase (acylating; 4-methyl-2-oxopentaoate) (EC 1.2.1.25), encoded by SGB_016__k141_28921_17.
- 3-Methyl-2-oxobutanoate + CoA + NAD+ => CO2 + Isobutyryl-CoA + NADH in the cytosol. 2-oxoisovalerate dehydrogenase (acylating; 3-methyl-2-oxobutanoate) (EC 1.2.1.25), encoded by SGB_016__k141_28921_17.
Subsystem: Valine, leucine and isoleucine degradation

- ATP + Bicarbonate + Pyruvate => ADP + H+ + Oxaloacetate + Phosphate in the cytosol. Pyruvate carboxylase (EC 6.4.1.1), encoded by SGB_016__k141_3460_98 or SGB_016__k141_3460_99.
- Dihydrolipoamide + NAD+ => H+ + Lipoamide + NADH in the cytosol. Pyruvate dehydrogenase (dihydrolipoamide dehydrogenase) reversible (EC 1.8.1.4), encoded by SGB_016__k141_28921_17.
Subsystem: TCA cycle

- CoA + FMN C17H19N4O9P + H+ + Pyruvate => Acetyl-CoA + CO2 + Reduced FMN in the cytosol. PDH2, encoded by SGB_016__k141_1760_21 and SGB_016__k141_4206_40.
Subsystem: Glycolysis

- H+ + Lipoamide + Pyruvate => S-Acetyldihydrolipoamide + CO2 in the cytosol. Pyruvate dehydrogenase (lipoamide) (EC 1.2.4.1), no gene assigned.
- S-Acetyldihydrolipoamide + CoA <=> Acetyl-CoA + Dihydrolipoamide in the cytosol. Pyruvate dehydrogenase (dihydrolipoamide) reversible (EC 2.3.1.12, 2.3.1.168), no gene assigned.
Subsystem: Gluconeogenesis

- ATP + Bicarbonate + Propanoyl-CoA => ADP + H+ + (S)-Methylmalonyl-CoA + Phosphate in the cytosol. Propionyl-CoA carboxylase (EC 6.4.1.3), encoded by SGB_016__k141_3460_101 and SGB_016__k141_3460_99.
Subsystem: Propanoate metabolism

- D-4'-Phosphopantothenate + ATP + L-Cysteine => N-((R)-4-Phosphopantothenoyl)-L-cysteine + AMP + H+ + Diphosphate in the cytosol. 4'-Phosphopantothenate:L-cysteine ligase (EC 6.3.2.5), encoded by SGB_016__k141_14549_56.
Subsystem: CoA Biosynthesis

- ATP + N2-Formyl-N1-(5-phospho-D-ribosyl)glycinamide + L-Glutamine + H2O => ADP + 2-(Formamido)-N1-(5-phospho-D-ribosyl)acetamidine + L-Glutamate + 2 H+ + Phosphate in the cytosol. Phosphoribosylformylglycinamidine synthase (EC 6.3.5.3), encoded by (SGB_016__k141_14549_143 and SGB_016__k141_14549_144) or (SGB_016__k141_14549_142 and SGB_016__k141_14549_143 and SGB_016__k141_14549_144).
- ATP + 2-(Formamido)-N1-(5-phospho-D-ribosyl)acetamidine => ADP + 5-amino-1-(5-phospho-D-ribosyl)imidazole + H+ + Phosphate in the cytosol. Phosphoribosylaminoimidazole synthetase (EC 6.3.3.1), encoded by SGB_016__k141_14549_146.
Subsystem: Nucleotides and nucleic acids

- ATP + D-Ribulose => ADP + H+ + D-Ribulose 5-phosphate in the cytosol. D-ribulokinase (D-ribulose) (EC 2.7.1.16, 2.7.1.47), encoded by SGB_016__k141_53805_9.
Subsystem: Pentose and glucuronate interconversions

- 3-Oxohexanoyl-CoA + H+ + NADPH <=> (R)-Hydroxyhexanoyl-CoA + NADP+ in the cytosol. 3R  3 Hydroxyacyl CoANADP oxidoreductase (EC 1.1.1.36), no gene assigned.
- (R)-Hydroxyhexanoyl-CoA <=> H2O + Trans-Hex-2-enoyl-CoA in the cytosol. 3 hydroxyacyl Coa dehydratase   3R  3 hydroxyhexanoyl CoA, no gene assigned.
Subsystem: PHAs Metabolism

- Phosphoenolpyruvate [cytosol] + D-Sorbitol [extracellular space] => Pyruvate [cytosol] + D-Sorbitol 6-phosphate [cytosol]. D-sorbitol transport via PEP:Pyr PTS, encoded by SGB_016__k141_2323_45 or (SGB_016__k141_2323_44 and SGB_016__k141_2323_45).
- Phosphoenolpyruvate [cytosol] + Tagatose [extracellular space] => Pyruvate [cytosol] + D-Tagatose 6-phosphate [cytosol]. TGTpts, encoded by SGB_016__k141_2323_47.
Subsystem: PEP-dependent transporter

- D-Fructose 6-phosphate + UDPglucose => H+ + Sucrose 6-phosphate + UDP in the cytosol. Sucrose phosphate synthase (EC 2.4.1.14), encoded by SGB_016__k141_23333_30.
Subsystem: Glycogen and sucrose metabolism

- Glyoxylate + L-Serine <=> Glycine + Hydroxypyruvate in the cytosol. Serine-glyoxilate aminotransferase (EC 2.6.1.45), encoded by SGB_016__k141_26337_125.
Subsystem: Glyoxylate and dicarboxylate metabolism

- Pyruvate + L-Serine => L-Alanine + Hydroxypyruvate in the cytosol. Serine-pyruvate aminotransferase (EC 2.6.1.51), encoded by SGB_016__k141_26337_125.
Subsystem: Alanine, aspartate and glutamate metabolism

- 2-Oxoglutarate + L-Tryptophan <=> L-Glutamate + Indolepyruvate in the cytosol. Tryptophan transaminase (EC 2.6.1.27), encoded by SGB_016__k141_3460_20.
Subsystem: Tryptophan metabolism

- H2O + UDP-N-acetyl-D-glucosamine <=> N-Acetyl-D-mannosamine + H+ + UDP in the cytosol. UDP-N-acetyl-D-glucosamine 2-epimerase (Hydrolysis) (EC 3.2.1.183, 5.1.3.14, 5.1.3.7), encoded by SGB_016__k141_25469_69.
Subsystem: Aminosugar metabolism

- H+ + NADH + UDP-N-acetyl-3-O-(1-carboxyvinyl)-D-glucosamine => NAD+ + UDP-N-acetylmuramate in the cytosol. UAGHD, encoded by SGB_016__k141_12151_16.
Subsystem: Amino sugar and nucleotide sugar metabolism

- H2O + 2 H+ + Urea => CO2 + 2 Ammonium in the cytosol. Urease (EC 3.5.1.5), encoded by SGB_016__k141_14488_22 or (SGB_016__k141_14488_22 and SGB_016__k141_14488_23).
Subsystem: UREA CYCLE

- 3-Methyl-2-oxobutanoate + CoA + Oxidized ferredoxin => CO2 + Reduced ferredoxin + H+ + Isobutyryl-CoA in the cytosol. VOR2bE, encoded by SGB_016__k141_53060_25.
Subsystem: Stickland Reaction

- H+ [periplasm] + Zinc [cytosol] => H+ [cytosol] + Zinc [extracellular space]. Zinc  Zn2  transport out via proton antiport  cytosolexternal, encoded by SGB_016__k141_57538_8.
- H+ [periplasm] + Zinc [periplasm] => H+ [cytosol] + Zinc [extracellular space]. Zinc  Zn2  transport out via proton antiport  periplasmexternal, encoded by SGB_016__k141_57538_8.
Subsystem: Heavy Metal Tolerance

- Zinc [extracellular space] => Zinc [cytosol]. Cation Diffusion Facilitator (Cdf) Tcdb:2.A.4.2.3, encoded by SGB_016__k141_27877_55 or SGB_016__k141_40022_6.
Subsystem: Channel-type facilitator